One subsystem of Path2Models BMID000000140351, a genome-scale metabolic model of Rhodothermus marinus (strain ATCC 43812 / DSM 4252 / R-10): 3 reactions and 2 genes.
The model assigns no subsystems; reactions are grouped by the KEGG pathway of their KEGG reaction, so a group may be only a fragment of its pathway. Arrows are two-way because the pipeline did not curate directions.

reaction | equation | compartment | EC | gene rule | PMID
L-Valine:2-oxoglutarate aminotransferase | 3-methyl-2-oxobutanoate + L-glutamate <=> L-valine zwitterion + 2-oxoglutarate | intracellular | 2.6.1.42, 2.6.1.6 | Rmar_2679 or MetaCyc_GJJ8_2729_MONOMER | -
L-Isoleucine:2-oxoglutarate aminotransferase | 2-oxoglutarate + L-isoleucine zwitterion <=> (S)-3-methyl-2-oxovalerate + L-glutamate | intracellular | 2.6.1.42, 2.6.1.67 | Rmar_2679 or MetaCyc_GJJ8_2729_MONOMER | -
L-Leucine:2-oxoglutarate aminotransferase | 4-methyl-2-oxopentanoate + L-glutamate <=> L-leucine zwitterion + 2-oxoglutarate | intracellular | 2.6.1.42, 2.6.1.6, 2.6.1.67 | Rmar_2679 or MetaCyc_GJJ8_2729_MONOMER | -

Genes: Rmar_2679, MetaCyc_GJJ8_2729_MONOMER

Subsystem: Glucosinolate biosynthesis